blankName (saracardoso/Metabolic_Models): Biotin metabolism
Organism: Homo sapiens
14 reactions and 4 genes.

reaction | equation | compartment | EC | gene rule | PMID
MAR07662 | biocytin + H2O => biotin + lysine | nucleus | 3.5.1.12 | BTD | -
MAR07663 | biocytin + H2O => biotin + lysine | extracellular | 3.5.1.12 | BTD | -
MAR07661 | biocytin + H2O => biotin + lysine | cytosol | 3.5.1.12 | BTD | -
MAR07668 | ATP + biotin + H+ => biotinyl-5-AMP + PPi | cytosol | 6.3.4.9, 6.3.4.10, 6.3.4.11, 6.3.4.15 | HLCS | -
MAR07670 | apoC-lys + biotinyl-5-AMP => AMP + apoC-lys_btn + H+ | cytosol | 6.3.4.9, 6.3.4.10, 6.3.4.11, 6.3.4.15 | HLCS | -
MAR07671 | apoC-lys_btn + H2O => MAM00185c + biocytin | cytosol | 3.4.-.- | - | -
MAR07669 | MAM00185c + lysine => apoC-lys + H+ + H2O | cytosol | - | - | -
MAR07672 | apoC-lys_btn + ATP + HCO3- => ADP + carboxybiotin-carboxyl-carrier + H+ + Pi | cytosol | 6.3.4.14 | ACACB or ACACA | - Closed in the default model.
MAR07673 | acetyl-CoA + carboxybiotin-carboxyl-carrier => apoC-lys_btn + malonyl-CoA | cytosol | 6.4.1.2 | ACACB or ACACA | - Closed in the default model.
MAR00073: Apocarboxylase Formation, Mitochondrial | lysine + MAM00185m => H+ + H2O + apoC-lys | mitochondria | - | - | -
MAR00092: Holocarboxylase Synthestase (Biotin Protein Ligase), Mitochondrial | apoC-lys + biotinyl-5-AMP => AMP + H+ + apoC-lys_btn | mitochondria | 3.5.1.12 | HLCS | -
MAR00074: Proteolysis of ApoC-Lys-Biotin, Mitochondrial | H2O + apoC-lys_btn => MAM00185m + biocytin | mitochondria | - | - | -
MAR00091: Biotinidase (Biotin), Mitochondrial | H2O + biocytin => lysine + biotin | mitochondria | 3.5.1.12 | BTD | 12459313, 15059618
MAR00086: Biotin-[Acetyl Coenzyme A-Carboxylase] Ligase, Mitochondrial | ATP + H+ + biotin => PPi + biotinyl-5-AMP | mitochondria | 6.3.4.15 | HLCS | 12459313, 7842009

Genes: BTD, HLCS, ACACB, ACACA